# Other glycan degradation - Aquimarina sp. AD10
KEGG pathway aqd00511
Organism: Aquimarina sp. AD10 (Prokaryotes > Bacteria > Bacteroidota > Aquimarina)
Projected from a reference pathway through KEGG orthologs, so not all of it need apply to this organism.
Class: Metabolism > Glycan biosynthesis and metabolism

Genes
  D1816_21435: DUF4981 domain-containing protein [K01190; EC 3.2.1.23]
  D1816_09165: DUF4981 domain-containing protein [K01190; EC 3.2.1.23]
  D1816_09260: DUF4982 domain-containing protein [K01190; EC 3.2.1.23]
  D1816_09275: glycoside hydrolase family 2 protein [K01190; EC 3.2.1.23]
  D1816_09370: DUF4982 domain-containing protein [K01190; EC 3.2.1.23]
  D1816_09535: DUF4981 domain-containing protein [K01190; EC 3.2.1.23]
  D1816_20125: glycoside hydrolase family 2 protein [K01190; EC 3.2.1.23]
  D1816_23680: glycoside hydrolase family 2 protein [K01190; EC 3.2.1.23]
  D1816_09115: glycoside hydrolase family 2 protein [K01190; EC 3.2.1.23]
  D1816_07640: beta-N-acetylhexosaminidase [K12373; EC 3.2.1.52]
  D1816_15710: glycoside hydrolase family 2 protein [K01192; EC 3.2.1.25]
  D1816_14145: alpha-L-fucosidase [K01206; EC 3.2.1.51]
  D1816_20140: alpha-L-fucosidase [K01206; EC 3.2.1.51]
  D1816_24395: alpha-L-fucosidase [K01206; EC 3.2.1.51]
  D1816_00820: alpha-L-fucosidase [K01206; EC 3.2.1.51]
  D1816_00825: hypothetical protein [K01206; EC 3.2.1.51]
  D1816_09295: alpha-L-fucosidase [K01206; EC 3.2.1.51]
  D1816_09310: alpha-L-fucosidase [K01206; EC 3.2.1.51]
  D1816_07185: glycosylasparaginase [K01444; EC 3.5.1.26]
  D1816_02090: glycosyl hydrolase [K01201; EC 3.2.1.45]
